Cardiolipin Biosynthesis CL(22:6(4Z,7Z,10Z,13Z,16Z,19Z)/20:2(11Z,14Z)/22:5(7Z,10Z,13Z,16Z,19Z)/22:5(7Z,10Z,13Z,16Z,19Z)) (SMP0247928)

Organism: Homo sapiens
Category: Metabolite Pathway / Metabolic

Description:
Cardiolipin (CL) is an important component of the inner mitochondrial membrane where it constitutes about 20% of the total lipid composition. It is essential for the optimal function of numerous enzymes that are involved in mitochondrial energy metabolism (Wikipedia). Cardiolipin biosynthesis occurs mainly in the mitochondria, but there also exists an alternative synthesis route for CDP-diacylglycerol that takes place in the endoplasmic reticulum. This second route may supplement this pathway. All membrane-localized enzymes are coloured dark green in the image. First, dihydroxyacetone phosphate (or glycerone phosphate) from glycolysis is used by the cytosolic enzyme glycerol-3-phosphate dehydrogenase [NAD(+)] to synthesize sn-glycerol 3-phosphate. Second, the mitochondrial outer membrane enzyme glycerol-3-phosphate acyltransferase esterifies an acyl-group to the sn-1 position of sn-glycerol 3-phosphate to form 1-acyl-sn-glycerol 3-phosphate (lysophosphatidic acid or LPA). Third, the enzyme 1-acyl-sn-glycerol-3-phosphate acyltransferase converts LPA into phosphatidic acid (PA or 1,2-diacyl-sn-glycerol 3-phosphate) by esterifying an acyl-group to the sn-2 position of the glycerol backbone. PA is then transferred to the inner mitochondrial membrane to continue cardiolipin synthesis. Fourth, magnesium-dependent phosphatidate cytidylyltransferase catalyzes the conversion of PA into CDP-diacylglycerol. Fifth, CDP-diacylglycerol--glycerol-3-phosphate 3-phosphatidyltransferase synthesizes phosphatidylglycerophosphate (PGP). Sixth, phosphatidylglycerophosphatase and protein-tyrosine phosphatase dephosphorylates PGP to form phosphatidylglycerol (PG). Last, cardiolipin synthase catalyzes the synthesis of cardiolipin by transferring a phosphatidyl group from a second CDP-diacylglycerol to PG. It requires a divalent metal cation cofactor.

Proteins:
Glycerol-3-phosphate dehydrogenase [NAD(+)], cytoplasmic (GPD1, P21695); 1-Acyl-sn-glycerol-3-phosphate acyltransferase epsilon (AGPAT5, Q9NUQ2); Phosphatidate cytidylyltransferase 2 (CDS2, O95674); CDP-diacylglycerol--glycerol-3-phosphate 3-phosphatidyltransferase, mitochondrial (PGS1, Q32NB8); Phosphatidylglycerophosphatase and protein-tyrosine phosphatase 1 (PTPMT1, Q8WUK0); Cardiolipin synthase (CRLS1, Q9UJA2); Glycerol-3-phosphate acyltransferase

Genes in the diagram:
GPAM

Metabolites:
CDP-DG(22:5(7Z,10Z,13Z,16Z,19Z)/22:5(7Z,10Z,13Z,16Z,19Z)); CDP-DG(22:6(4Z,7Z,10Z,13Z,16Z,19Z)/20:2(11Z,14Z)); Coenzyme A; Cytidine monophosphate; Cytidine triphosphate; Dihydroxyacetone phosphate; Docosahexaenoyl-CoA; Eicosadienoyl-CoA; Glycerol 3-phosphate; Hydrogen Ion; LysoPA(22:6(4Z,7Z,10Z,13Z,16Z,19Z)/0:0); NAD; NADH; PA(22:6(4Z,7Z,10Z,13Z,16Z,19Z)/20:2(11Z,14Z)); PG(16:0/16:0); PGP(22:6(4Z,7Z,10Z,13Z,16Z,19Z)/20:2(11Z,14Z)); Phosphate; Pyrophosphate; Water

Reactions among these elements:
1. Dihydroxyacetone phosphate + NADH => Glycerol 3-phosphate + NAD; catalysed by Glycerol-3-phosphate dehydrogenase [NAD(+)], cytoplasmic (GPD1)
2. Docosahexaenoyl-CoA + Glycerol 3-phosphate => Coenzyme A + LysoPA(22:6(4Z,7Z,10Z,13Z,16Z,19Z)/0:0); catalysed by Glycerol-3-phosphate acyltransferase (GPAM)
3. LysoPA(22:6(4Z,7Z,10Z,13Z,16Z,19Z)/0:0) + Eicosadienoyl-CoA => PA(22:6(4Z,7Z,10Z,13Z,16Z,19Z)/20:2(11Z,14Z)) + Coenzyme A; catalysed by 1-Acyl-sn-glycerol-3-phosphate acyltransferase epsilon (AGPAT5)
4. Cytidine triphosphate + PA(22:6(4Z,7Z,10Z,13Z,16Z,19Z)/20:2(11Z,14Z)) => Pyrophosphate + CDP-DG(22:6(4Z,7Z,10Z,13Z,16Z,19Z)/20:2(11Z,14Z)); catalysed by Phosphatidate cytidylyltransferase 2 (CDS2)
5. CDP-DG(22:6(4Z,7Z,10Z,13Z,16Z,19Z)/20:2(11Z,14Z)) + Glycerol 3-phosphate => PGP(22:6(4Z,7Z,10Z,13Z,16Z,19Z)/20:2(11Z,14Z)) + Cytidine monophosphate; catalysed by CDP-diacylglycerol--glycerol-3-phosphate 3-phosphatidyltransferase, mitochondrial (PGS1)

References:
PMID 16678169, PMID 21173190, PMID 22409430, PMID 16460752, PMID 24549054, PMID 7772607, PMID 14702039, PMID 17974005